A KEGG organism pathway
Organism: Pasteurella multocida subsp. multocida HN06 (Prokaryotes > Bacteria > other Gammaproteobacteria > Pasteurella)
Genes are placed on KEGG's reference pathway by orthology. The organism may not use every step.

## Reactions
* GM4 => Galactosylceramide. Galactosylceramide + N-Acetylneuraminate <=> GM4 + H2O (R04018, EC 3.2.1.18). Catalysed by sialidase-1: nanB (PMCN06_0230), nanH (PMCN06_0722).
* GM3 => Lactosylceramide. Lactosylceramide + N-Acetylneuraminate <=> GM3 + H2O (R03491, EC 3.2.1.18). Catalysed by sialidase-1: nanB, nanH.

The pathway described above: Sphingolipid metabolism - Pasteurella multocida subsp. multocida HN06
KEGG pathway pmv00600
Class: Metabolism > Lipid metabolism
